One subsystem of Pseudomonas_aeruginosa_W91453_SEED_model (liaochen1988/Source_code_for_Pseudomonas_Metabolomics_Paper), a genome-scale metabolic model of Pseudomonas aeruginosa: 9 reactions and 10 genes.
The model file names no subsystems; reactions are grouped by the subsystem or pathway that their identifiers have in BiGG, VMH, KEGG or MetaCyc, so a group may be only a fragment of its pathway.

- D-Ribulose5-phosphate => Formate + H+ + 3-4-dihydroxy-2-butanone4-phosphate in the cytosol_0. D ribulose 5 phosphate formate lyase L 3 4 dihydroxybutan 2 one 4 phosphate forming (EC 4.1.99.12), encoded by (fig|287.6639.peg.957 or fig|287.6639.peg.950) and fig|287.6639.peg.950.
- 4--1-D-Ribitylamino-5-aminouracil + 3-4-dihydroxy-2-butanone4-phosphate <=> 2 H2O + Phosphate + H+ + 6-7-Dimethyl-8--1-D-ribityllumazine in the cytosol_0. 5 amino 6 D ribitylaminouracil butanedionetransferase (EC 2.5.1.78), encoded by fig|287.6639.peg.951.
- H+ + 2 6-7-Dimethyl-8--1-D-ribityllumazine => Riboflavin + 4--1-D-Ribitylamino-5-aminouracil in the cytosol_0. 6 7 Dimethyl 8 1 D ribityllumazine 6 7 dimethyl 8 1 D ribityllumazine 2 3 butanediyltransferase (EC 2.5.1.9), encoded by fig|287.6639.peg.949.
- ATP + Riboflavin <=> ADP + FMN + H+ in the cytosol_0. ATP:riboflavin 5'-phosphotransferase (EC 2.7.1.26), encoded by fig|287.6639.peg.5664 and fig|287.6639.peg.5664.
- ATP + FMN => PPi + FAD in the cytosol_0. ATP:FMN adenylyltransferase (EC 2.7.7.2), encoded by fig|287.6639.peg.5664 and fig|287.6639.peg.5664.
- 3 H2O + GTP => PPi + Formate + 3 H+ + 2,5-Diamino-6-(5'-phosphoribosylamino)-4-pyrimidineone in the cytosol_0. GTP 7 8 8 9 dihydrolase diphosphate forming (EC 3.5.4.25), encoded by fig|287.6639.peg.957 or fig|287.6639.peg.950.
- H2O + H+ + 2,5-Diamino-6-(5'-phosphoribosylamino)-4-pyrimidineone => NH3 + 5-Amino-6--5-phosphoribosylaminouracil in the cytosol_0. 2 5 Diamino 6 hydroxy 4 5 phosphoribosylamino pyrimidine 2 aminohydrolase (EC 3.5.4.26), encoded by (fig|287.6639.peg.948 and fig|287.6639.peg.948) or (fig|287.6639.peg.3083 or fig|287.6639.peg.4189 or fig|287.6639.peg.166 or fig|287.6639.peg.158).
- NADP + 5-Amino-6--5-phosphoribitylaminouracil <=> NADPH + H+ + 5-Amino-6--5-phosphoribosylaminouracil in the cytosol_0. 5-amino-6-(5-phosphoribitylamino)uracil:NADP+ 1'-oxidoreductase (EC 1.1.1.193), encoded by fig|287.6639.peg.948 or fig|287.6639.peg.948.
- H2O + 5-Amino-6--5-phosphoribitylaminouracil => 4--1-D-Ribitylamino-5-aminouracil + Phosphate in the cytosol_0. pyrimidine phosphatase (EC 3.1.3.-, 3.1.3.104), encoded by unknown gene.

Subsystem: Riboflavin metabolism